Degradation of aromatic compounds - Rhodoferax sp. AJA081-3
KEGG pathway rhoa01220
Organism: Rhodoferax sp. AJA081-3 (Prokaryotes > Bacteria > Betaproteobacteria > Rhodoferax)
Genes are placed on KEGG's reference pathway by orthology. The organism may not use every step.
Class: Pathway map

Reactions:
  2-Hydroxymuconate <=> gamma-Oxalocrotonate (R03966, EC 5.3.2.6). Catalysed by 4-oxalocrotonate tautomerase: HZ993_16835, HZ993_18820.
  2-Hydroxy-5-methyl-cis,cis-muconate <=> 2-Oxo-5-methyl-cis-muconate (R05389, EC 5.3.2.6). Catalysed by 4-oxalocrotonate tautomerase: HZ993_16835, HZ993_18820.
  p-Tolualdehyde => Toluate. p-Tolualdehyde + NADP+ + H2O <=> Toluate + NADPH + H+ (R05289, EC 1.2.1.28). Catalysed by benzaldehyde dehydrogenase (NAD): HZ993_17605.
  2-Methylbenzaldehyde => o-Toluate. 2-Methylbenzaldehyde + NADP+ + H2O <=> o-Toluate + NADPH + H+ (R05663, EC 1.2.1.28). Catalysed by benzaldehyde dehydrogenase (NAD): HZ993_17605.
  3-Methylbenzaldehyde => m-Methylbenzoate. 3-Methylbenzaldehyde + NADP+ + H2O <=> m-Methylbenzoate + NADPH + H+ (R05664, EC 1.2.1.28). Catalysed by benzaldehyde dehydrogenase (NAD): HZ993_17605.
  2-Hydroxy-5-carboxymethylmuconate semialdehyde => 5-Carboxymethyl-2-hydroxymuconate. 2-Hydroxy-5-carboxymethylmuconate semialdehyde + NAD+ + H2O <=> 5-Carboxymethyl-2-hydroxymuconate + NADH + H+ (R04418, EC 1.1.1.312). Catalysed by 2-hydroxy-4-carboxymuconate semialdehyde hemiacetal dehydrogenase: HZ993_17880.
  5-Carboxymethyl-2-hydroxymuconate <=> 5-Carboxy-2-oxohept-3-enedioate (R04379, EC 5.3.3.10). Catalysed by 5-carboxymethyl-2-hydroxymuconate isomerase: HZ993_10570.
  Benzaldehyde => Benzoate. Benzaldehyde + NAD+ + H2O <=> Benzoate + NADH + H+ (R01419, EC 1.2.1.28). Catalysed by benzaldehyde dehydrogenase (NAD): HZ993_17605.
  2-Carboxy-2,5-dihydro-5-oxofuran-2-acetate => 2-Oxo-2,3-dihydrofuran-5-acetate. 2-Carboxy-2,5-dihydro-5-oxofuran-2-acetate <=> 2-Oxo-2,3-dihydrofuran-5-acetate + CO2 (R03470, EC 4.1.1.44). Catalysed by 4-carboxymuconolactone decarboxylase: HZ993_06450, HZ993_13245.
  4-Hydroxybenzoate => 3,4-Dihydroxybenzoate. 4-Hydroxybenzoate + Oxygen + NADPH + H+ <=> 3,4-Dihydroxybenzoate + NADP+ + H2O (R01298, EC 1.14.13.2). Catalysed by p-hydroxybenzoate 3-monooxygenase: pobA (HZ993_17550).
  3-Hydroxybenzaldehyde => 3-Hydroxybenzoate. 3-Hydroxybenzaldehyde + NAD+ + H2O <=> 3-Hydroxybenzoate + NADH + H+ (R07667, EC 1.2.1.28). Catalysed by benzaldehyde dehydrogenase (NAD): HZ993_17605.
  2-Hydroxy-5-carboxymethylmuconate semialdehyde => 5-Carboxymethyl-2-hydroxymuconate. 2-Hydroxy-5-carboxymethylmuconate semialdehyde + NADP+ + H2O <=> 5-Carboxymethyl-2-hydroxymuconate + NADPH + H+ (R04419, EC 1.1.1.312). Catalysed by 2-hydroxy-4-carboxymuconate semialdehyde hemiacetal dehydrogenase: HZ993_17880.
  Phenol => 4-Hydroxybenzoate. 4-Hydroxybenzoate <=> Phenol + CO2 (R01238, EC 4.1.1.61). Catalysed by flavin prenyltransferase: HZ993_15005.
  1-Hydroxymethylnaphthalene => 1-Naphthaldehyde. 1-Hydroxymethylnaphthalene + NAD+ <=> 1-Naphthaldehyde + NADH + H+ (R06917, EC 1.1.1.1). Catalysed by alcohol dehydrogenase: HZ993_00315; S-(hydroxymethyl)glutathione dehydrogenase / alcohol dehydrogenase: HZ993_10080.
  (2-Naphthyl)methanol => 2-Naphthaldehyde. (2-Naphthyl)methanol + NAD+ <=> 2-Naphthaldehyde + NADH + H+ (R06927, EC 1.1.1.1). Catalysed by alcohol dehydrogenase: HZ993_00315; S-(hydroxymethyl)glutathione dehydrogenase / alcohol dehydrogenase: HZ993_10080.
